A KEGG organism pathway
Organism: Corynebacterium poyangense (Prokaryotes > Bacteria > Actinomycetota > Corynebacterium) (part 1 of 6)
Projected from a reference pathway through KEGG orthologs, so not all of it need apply to this organism.

## Reaction sequence 1
(1) Acetyl-[acyl-carrier protein] + Malonyl-[acyl-carrier protein] <=> Acetoacetyl-[acp]. Acetyl-[acyl-carrier protein] + Malonyl-[acyl-carrier protein] <=> Acetoacetyl-[acp] + CO2 + Acyl-carrier protein (R04355, EC 2.3.1.-). Catalysed by fatty acid synthase, bacteria type: GP475_09750.
(2) Acetoacetyl-[acp] <=> (3R)-3-Hydroxybutanoyl-[acyl-carrier protein]. (3R)-3-Hydroxybutanoyl-[acyl-carrier protein] + NADP+ <=> Acetoacetyl-[acp] + NADPH + H+ (R04533, EC 2.3.1.-). Catalysed by fatty acid synthase, bacteria type: GP475_09750.
(3) (3R)-3-Hydroxybutanoyl-[acyl-carrier protein] <=> But-2-enoyl-[acyl-carrier protein]. (3R)-3-Hydroxybutanoyl-[acyl-carrier protein] <=> But-2-enoyl-[acyl-carrier protein] + H2O (R04428, EC 2.3.1.-). Catalysed by fatty acid synthase, bacteria type: GP475_09750.
(4) But-2-enoyl-[acyl-carrier protein] <=> Butyryl-[acp]. Butyryl-[acp] + NAD+ <=> But-2-enoyl-[acyl-carrier protein] + NADH + H+ (R04429, EC 2.3.1.-). Catalysed by fatty acid synthase, bacteria type: GP475_09750.
(5) Butyryl-[acp] + Malonyl-[acyl-carrier protein] <=> 3-Oxohexanoyl-[acp]. Butyryl-[acp] + Malonyl-[acyl-carrier protein] <=> 3-Oxohexanoyl-[acp] + CO2 + Acyl-carrier protein (R04952, EC 2.3.1.-). Catalysed by fatty acid synthase, bacteria type: GP475_09750.
(6) 3-Oxohexanoyl-[acp] <=> (3R)-3-Hydroxyhexanoyl-[acyl-carrier protein]. (3R)-3-Hydroxyhexanoyl-[acyl-carrier protein] + NADP+ <=> 3-Oxohexanoyl-[acp] + NADPH + H+ (R04953, EC 2.3.1.-). Catalysed by fatty acid synthase, bacteria type: GP475_09750.
(7) (3R)-3-Hydroxyhexanoyl-[acyl-carrier protein] <=> trans-Hex-2-enoyl-[acp]. (3R)-3-Hydroxyhexanoyl-[acyl-carrier protein] <=> trans-Hex-2-enoyl-[acp] + H2O (R04954, EC 2.3.1.-). Catalysed by fatty acid synthase, bacteria type: GP475_09750.
(8) trans-Hex-2-enoyl-[acp] <=> Hexanoyl-[acp]. Hexanoyl-[acp] + NAD+ <=> trans-Hex-2-enoyl-[acp] + NADH + H+ (R04955, EC 2.3.1.-). Catalysed by fatty acid synthase, bacteria type: GP475_09750.
(9) Hexanoyl-[acp] + Malonyl-[acyl-carrier protein] <=> 3-Oxooctanoyl-[acp]. Hexanoyl-[acp] + Malonyl-[acyl-carrier protein] <=> 3-Oxooctanoyl-[acp] + CO2 + Acyl-carrier protein (R04957, EC 2.3.1.-). Catalysed by fatty acid synthase, bacteria type: GP475_09750.
(10) 3-Oxooctanoyl-[acp] <=> (3R)-3-Hydroxyoctanoyl-[acyl-carrier protein]. (3R)-3-Hydroxyoctanoyl-[acyl-carrier protein] + NADP+ <=> 3-Oxooctanoyl-[acp] + NADPH + H+ (R04536, EC 2.3.1.-). Catalysed by fatty acid synthase, bacteria type: GP475_09750.
(11) (3R)-3-Hydroxyoctanoyl-[acyl-carrier protein] <=> trans-Oct-2-enoyl-[acp]. (3R)-3-Hydroxyoctanoyl-[acyl-carrier protein] <=> trans-Oct-2-enoyl-[acp] + H2O (R04537, EC 2.3.1.-). Catalysed by fatty acid synthase, bacteria type: GP475_09750.
(12) trans-Oct-2-enoyl-[acp] <=> Octanoyl-[acp]. Octanoyl-[acp] + NAD+ <=> trans-Oct-2-enoyl-[acp] + NADH + H+ (R04958, EC 2.3.1.-). Catalysed by fatty acid synthase, bacteria type: GP475_09750.
(13) Octanoyl-[acp] + Malonyl-[acyl-carrier protein] <=> 3-Oxodecanoyl-[acp]. Octanoyl-[acp] + Malonyl-[acyl-carrier protein] <=> 3-Oxodecanoyl-[acp] + CO2 + Acyl-carrier protein (R04960, EC 2.3.1.-). Catalysed by fatty acid synthase, bacteria type: GP475_09750.
(14) 3-Oxodecanoyl-[acp] <=> (3R)-3-Hydroxydecanoyl-[acyl-carrier protein]. (3R)-3-Hydroxydecanoyl-[acyl-carrier protein] + NADP+ <=> 3-Oxodecanoyl-[acp] + NADPH (R04534, EC 2.3.1.-). Catalysed by fatty acid synthase, bacteria type: GP475_09750.
(15) (3R)-3-Hydroxydecanoyl-[acyl-carrier protein] <=> trans-Dec-2-enoyl-[acp]. (3R)-3-Hydroxydecanoyl-[acyl-carrier protein] <=> trans-Dec-2-enoyl-[acp] + H2O (R04535, EC 2.3.1.-). Catalysed by fatty acid synthase, bacteria type: GP475_09750.
(16) trans-Dec-2-enoyl-[acp] <=> Decanoyl-[acp]. Decanoyl-[acp] + NAD+ <=> trans-Dec-2-enoyl-[acp] + NADH + H+ (R04961, EC 2.3.1.-). Catalysed by fatty acid synthase, bacteria type: GP475_09750.
(17) Decanoyl-[acp] + Malonyl-[acyl-carrier protein] <=> 3-Oxododecanoyl-[acp]. Decanoyl-[acp] + Malonyl-[acyl-carrier protein] <=> 3-Oxododecanoyl-[acp] + CO2 + Acyl-carrier protein (R04963, EC 2.3.1.-). Catalysed by fatty acid synthase, bacteria type: GP475_09750.
(18) 3-Oxododecanoyl-[acp] <=> (3R)-3-Hydroxydodecanoyl-[acyl-carrier protein]. (3R)-3-Hydroxydodecanoyl-[acyl-carrier protein] + NADP+ <=> 3-Oxododecanoyl-[acp] + NADPH + H+ (R04964, EC 2.3.1.-). Catalysed by fatty acid synthase, bacteria type: GP475_09750.
(19) (3R)-3-Hydroxydodecanoyl-[acyl-carrier protein] <=> trans-Dodec-2-enoyl-[acp]. (3R)-3-Hydroxydodecanoyl-[acyl-carrier protein] <=> trans-Dodec-2-enoyl-[acp] + H2O (R04965, EC 2.3.1.-). Catalysed by fatty acid synthase, bacteria type: GP475_09750.
(20) trans-Dodec-2-enoyl-[acp] <=> Dodecanoyl-[acyl-carrier protein]. Dodecanoyl-[acyl-carrier protein] + NAD+ <=> trans-Dodec-2-enoyl-[acp] + NADH + H+ (R04724, EC 2.3.1.-). Catalysed by fatty acid synthase, bacteria type: GP475_09750.
(21) Dodecanoyl-[acyl-carrier protein] + Malonyl-[acyl-carrier protein] <=> 3-Oxotetradecanoyl-[acp]. Dodecanoyl-[acyl-carrier protein] + Malonyl-[acyl-carrier protein] <=> 3-Oxotetradecanoyl-[acp] + CO2 + Acyl-carrier protein (R04726, EC 2.3.1.-). Catalysed by fatty acid synthase, bacteria type: GP475_09750.
(22) 3-Oxotetradecanoyl-[acp] <=> (3R)-3-Hydroxytetradecanoyl-[acyl-carrier protein]. (3R)-3-Hydroxytetradecanoyl-[acyl-carrier protein] + NADP+ <=> 3-Oxotetradecanoyl-[acp] + NADPH + H+ (R04566, EC 2.3.1.-). Catalysed by fatty acid synthase, bacteria type: GP475_09750.
(23) (3R)-3-Hydroxytetradecanoyl-[acyl-carrier protein] <=> trans-Tetradec-2-enoyl-[acp]. (3R)-3-Hydroxytetradecanoyl-[acyl-carrier protein] <=> trans-Tetradec-2-enoyl-[acp] + H2O (R04568, EC 2.3.1.-). Catalysed by fatty acid synthase, bacteria type: GP475_09750.
(24) trans-Tetradec-2-enoyl-[acp] <=> Tetradecanoyl-[acp]. Tetradecanoyl-[acp] + NAD+ <=> trans-Tetradec-2-enoyl-[acp] + NADH + H+ (R04966, EC 2.3.1.-). Catalysed by fatty acid synthase, bacteria type: GP475_09750.
(25) Tetradecanoyl-[acp] + Malonyl-[acyl-carrier protein] <=> 3-Oxohexadecanoyl-[acp]. Tetradecanoyl-[acp] + Malonyl-[acyl-carrier protein] <=> 3-Oxohexadecanoyl-[acp] + CO2 + Acyl-carrier protein (R04968, EC 2.3.1.-). Catalysed by fatty acid synthase, bacteria type: GP475_09750.
(26) 3-Oxohexadecanoyl-[acp] <=> (3R)-3-Hydroxypalmitoyl-[acyl-carrier protein]. (3R)-3-Hydroxypalmitoyl-[acyl-carrier protein] + NADP+ <=> 3-Oxohexadecanoyl-[acp] + NADPH + H+ (R04543, EC 2.3.1.-). Catalysed by fatty acid synthase, bacteria type: GP475_09750.
(27) (3R)-3-Hydroxypalmitoyl-[acyl-carrier protein] <=> trans-Hexadec-2-enoyl-[acp]. (3R)-3-Hydroxypalmitoyl-[acyl-carrier protein] <=> trans-Hexadec-2-enoyl-[acp] + H2O (R04544, EC 2.3.1.-). Catalysed by fatty acid synthase, bacteria type: GP475_09750.
(28) trans-Hexadec-2-enoyl-[acp] <=> Hexadecanoyl-[acp]. Hexadecanoyl-[acp] + NAD+ <=> trans-Hexadec-2-enoyl-[acp] + NADH + H+ (R04969, EC 2.3.1.-). Catalysed by fatty acid synthase, bacteria type: GP475_09750.

## Reaction sequence 2
(1) Acetyl-CoA + Oxaloacetate <=> Citrate. Citrate + CoA <=> Acetyl-CoA + H2O + Oxaloacetate (R00351, EC 2.3.3.1, 2.3.3.5). Catalysed by citrate synthase: GP475_03665; 2-methylcitrate synthase: GP475_02980.
(2) Citrate <=> Isocitrate. Citrate <=> cis-Aconitate + H2O (R01325, EC 4.2.1.3). Catalysed by aconitate hydratase A / 2-methylisocitrate dehydratase: acnA (GP475_06055). Then: Isocitrate <=> cis-Aconitate + H2O (R01900, EC 4.2.1.3). Catalysed by aconitate hydratase A / 2-methylisocitrate dehydratase: acnA. Alternatively: Citrate <=> Isocitrate (R01324, EC 4.2.1.3). Catalysed by aconitate hydratase A / 2-methylisocitrate dehydratase: acnA.
(3) Isocitrate <=> 2-Oxoglutarate. Isocitrate + NADP+ <=> Oxalosuccinate + NADPH + H+ (R01899, EC 1.1.1.42). Catalysed by isocitrate dehydrogenase: GP475_02890. Then: Oxalosuccinate <=> 2-Oxoglutarate + CO2 (R00268, EC 1.1.1.42). Catalysed by isocitrate dehydrogenase: GP475_02890. Alternatively: Isocitrate + NADP+ <=> 2-Oxoglutarate + CO2 + NADPH + H+ (R00267, EC 1.1.1.42). Catalysed by isocitrate dehydrogenase: GP475_02890.
(4) 2-Oxoglutarate + Enzyme N6-(lipoyl)lysine => [Dihydrolipoyllysine-residue succinyltransferase] S-succinyldihydrolipoyllysine. 2-Oxoglutarate + Thiamin diphosphate <=> 3-Carboxy-1-hydroxypropyl-ThPP + CO2 (R00621, EC 1.2.4.2). Catalysed by multifunctional 2-oxoglutarate metabolism enzyme: GP475_04690. Then: 3-Carboxy-1-hydroxypropyl-ThPP + Enzyme N6-(lipoyl)lysine <=> [Dihydrolipoyllysine-residue succinyltransferase] S-succinyldihydrolipoyllysine + Thiamin diphosphate (R03316, EC 1.2.4.2). Catalysed by multifunctional 2-oxoglutarate metabolism enzyme: GP475_04690. Alternatively: 2-Oxoglutarate + Enzyme N6-(lipoyl)lysine <=> [Dihydrolipoyllysine-residue succinyltransferase] S-succinyldihydrolipoyllysine + CO2 (R01700, EC 1.2.4.2). Catalysed by multifunctional 2-oxoglutarate metabolism enzyme: GP475_04690.
(5) [Dihydrolipoyllysine-residue succinyltransferase] S-succinyldihydrolipoyllysine => Succinyl-CoA + Enzyme N6-(dihydrolipoyl)lysine. Succinyl-CoA + Enzyme N6-(dihydrolipoyl)lysine <=> CoA + [Dihydrolipoyllysine-residue succinyltransferase] S-succinyldihydrolipoyllysine (R02570, EC 2.3.1.61). Catalysed by multifunctional 2-oxoglutarate metabolism enzyme: GP475_04690.
(6) Enzyme N6-(dihydrolipoyl)lysine <=> Enzyme N6-(lipoyl)lysine. Enzyme N6-(dihydrolipoyl)lysine + NAD+ <=> Enzyme N6-(lipoyl)lysine + NADH + H+ (R07618, EC 1.8.1.4). Catalysed by dihydrolipoyl dehydrogenase: lpdA (GP475_01760).
(7) Succinyl-CoA <=> Succinate. Succinyl-CoA + Acetate <=> Acetyl-CoA + Succinate (R10343, EC 2.8.3.18). Catalysed by succinyl-CoA:acetate CoA-transferase: GP475_10125.
(8) Succinate <=> Fumarate. Quinone + Succinate <=> Hydroquinone + Fumarate (R02164, EC 1.3.5.1). Catalysed by succinate dehydrogenase flavoprotein subunit: sdhA (GP475_01775); succinate dehydrogenase iron-sulfur subunit: GP475_01780; succinate dehydrogenase cytochrome b subunit: GP475_01770.
(9) Fumarate <=> (S)-Malate. (S)-Malate <=> Fumarate + H2O (R01082, EC 4.2.1.2). Catalysed by fumarate hydratase, class II: GP475_04330.
(10) (S)-Malate <=> Oxaloacetate. (S)-Malate + NAD+ <=> Oxaloacetate + NADH + H+ (R00342, EC 1.1.1.37). Catalysed by malate dehydrogenase: GP475_09175. Alternatively: (S)-Malate + Quinone <=> Oxaloacetate + Hydroquinone (R00361, EC 1.1.5.4). Catalysed by malate dehydrogenase (quinone): mqo (GP475_07220).

## Reaction sequence 3
(1) 5-Phospho-alpha-D-ribose 1-diphosphate + L-Glutamine <=> 5-Phosphoribosylamine. 5-Phosphoribosylamine + Diphosphate + L-Glutamate <=> L-Glutamine + 5-Phospho-alpha-D-ribose 1-diphosphate + H2O (R01072, EC 2.4.2.14). Catalysed by amidophosphoribosyltransferase: GP475_10200.
(2) 5-Phosphoribosylamine <=> 5'-Phosphoribosylglycinamide. ATP + 5-Phosphoribosylamine + Glycine <=> ADP + Orthophosphate + 5'-Phosphoribosylglycinamide (R04144, EC 6.3.4.13). Catalysed by phosphoribosylamine---glycine ligase: purD (GP475_10275).
(3) 5'-Phosphoribosylglycinamide <=> 5'-Phosphoribosyl-N-formylglycinamide. 10-Formyltetrahydrofolate + 5'-Phosphoribosylglycinamide <=> Tetrahydrofolate + 5'-Phosphoribosyl-N-formylglycinamide (R04325, EC 2.1.2.2). Catalysed by phosphoribosylglycinamide formyltransferase 1: GP475_03785. Alternatively: Formate + ATP + 5'-Phosphoribosylglycinamide <=> ADP + Orthophosphate + 5'-Phosphoribosyl-N-formylglycinamide (R06974, EC 6.3.1.21). Catalysed by phosphoribosylglycinamide formyltransferase 2: purT (GP475_11075).
(4) 5'-Phosphoribosyl-N-formylglycinamide <=> 2-(Formamido)-N1-(5'-phosphoribosyl)acetamidine. ATP + 5'-Phosphoribosyl-N-formylglycinamide + L-Glutamine + H2O <=> ADP + Orthophosphate + 2-(Formamido)-N1-(5'-phosphoribosyl)acetamidine + L-Glutamate (R04463, EC 6.3.5.3). Catalysed by phosphoribosylformylglycinamidine synthase subunit PurS: purS (GP475_10255); phosphoribosylformylglycinamidine synthase subunit PurQ / glutaminase: purQ (GP475_10250); phosphoribosylformylglycinamidine synthase subunit PurL: purL (GP475_10245).
(5) 2-(Formamido)-N1-(5'-phosphoribosyl)acetamidine <=> Aminoimidazole ribotide. ATP + 2-(Formamido)-N1-(5'-phosphoribosyl)acetamidine <=> ADP + Orthophosphate + Aminoimidazole ribotide (R04208, EC 6.3.3.1). Catalysed by phosphoribosylformylglycinamidine cyclo-ligase: GP475_10195.
(6) Aminoimidazole ribotide <=> 5-Carboxyamino-1-(5-phospho-D-ribosyl)imidazole. ATP + Aminoimidazole ribotide + HCO3- <=> ADP + Orthophosphate + 5-Carboxyamino-1-(5-phospho-D-ribosyl)imidazole (R07404, EC 6.3.4.18). Catalysed by 5-(carboxyamino)imidazole ribonucleotide synthase: GP475_03085.
(7) 5-Carboxyamino-1-(5-phospho-D-ribosyl)imidazole <=> 1-(5-Phospho-D-ribosyl)-5-amino-4-imidazolecarboxylate (R07405, EC 5.4.99.18). Catalysed by 5-(carboxyamino)imidazole ribonucleotide mutase: purE (GP475_03090).
(8) 1-(5-Phospho-D-ribosyl)-5-amino-4-imidazolecarboxylate <=> 1-(5'-Phosphoribosyl)-5-amino-4-(N-succinocarboxamide)-imidazole. ATP + 1-(5-Phospho-D-ribosyl)-5-amino-4-imidazolecarboxylate + L-Aspartate <=> ADP + Orthophosphate + 1-(5'-Phosphoribosyl)-5-amino-4-(N-succinocarboxamide)-imidazole (R04591, EC 6.3.2.6). Catalysed by phosphoribosylaminoimidazole-succinocarboxamide synthase: GP475_10265.
(9) 1-(5'-Phosphoribosyl)-5-amino-4-(N-succinocarboxamide)-imidazole <=> 1-(5'-Phosphoribosyl)-5-amino-4-imidazolecarboxamide. 1-(5'-Phosphoribosyl)-5-amino-4-(N-succinocarboxamide)-imidazole <=> Fumarate + 1-(5'-Phosphoribosyl)-5-amino-4-imidazolecarboxamide (R04559, EC 4.3.2.2). Catalysed by adenylosuccinate lyase: GP475_10270.
(10) 1-(5'-Phosphoribosyl)-5-amino-4-imidazolecarboxamide <=> 1-(5'-Phosphoribosyl)-5-formamido-4-imidazolecarboxamide. 10-Formyltetrahydrofolate + 1-(5'-Phosphoribosyl)-5-amino-4-imidazolecarboxamide <=> Tetrahydrofolate + 1-(5'-Phosphoribosyl)-5-formamido-4-imidazolecarboxamide (R04560, EC 2.1.2.3). Catalysed by phosphoribosylaminoimidazolecarboxamide formyltransferase / IMP cyclohydrolase: purH (GP475_03790).
(11) 1-(5'-Phosphoribosyl)-5-formamido-4-imidazolecarboxamide <=> IMP. IMP + H2O <=> 1-(5'-Phosphoribosyl)-5-formamido-4-imidazolecarboxamide (R01127, EC 3.5.4.10). Catalysed by phosphoribosylaminoimidazolecarboxamide formyltransferase / IMP cyclohydrolase: purH.

## Reaction sequence 4
(1) Pyruvate <=> (S)-2-Acetolactate. (S)-2-Acetolactate + CO2 <=> 2 Pyruvate (R00226, EC 2.2.1.6). Catalysed by acetolactate synthase I/II/III large subunit: GP475_05150, GP475_08550, GP475_11195; acetolactate synthase I/III small subunit: ilvN (GP475_05155).
(2) (S)-2-Acetolactate <=> 3-Hydroxy-3-methyl-2-oxobutanoic acid (R05071, EC 1.1.1.86). Catalysed by ketol-acid reductoisomerase: ilvC (GP475_05160).
(3) 3-Hydroxy-3-methyl-2-oxobutanoic acid => (R)-2,3-Dihydroxy-3-methylbutanoate. (R)-2,3-Dihydroxy-3-methylbutanoate + NADP+ <=> 3-Hydroxy-3-methyl-2-oxobutanoic acid + NADPH + H+ (R04440, EC 1.1.1.86). Catalysed by ketol-acid reductoisomerase: ilvC.
Alternative to steps 2-3: (S)-2-Acetolactate => (R)-2,3-Dihydroxy-3-methylbutanoate. (R)-2,3-Dihydroxy-3-methylbutanoate + NADP+ <=> (S)-2-Acetolactate + NADPH + H+ (R04439, EC 1.1.1.86). Catalysed by ketol-acid reductoisomerase: ilvC.
(4) (R)-2,3-Dihydroxy-3-methylbutanoate <=> 3-Methyl-2-oxobutanoic acid. (R)-2,3-Dihydroxy-3-methylbutanoate <=> 3-Methyl-2-oxobutanoic acid + H2O (R04441, EC 4.2.1.9). Catalysed by dihydroxy-acid dehydratase: ilvD (GP475_05135).
(5) 3-Methyl-2-oxobutanoic acid <=> L-Valine. L-Valine + 2-Oxoglutarate <=> 3-Methyl-2-oxobutanoic acid + L-Glutamate (R01214, EC 2.6.1.42). Catalysed by branched-chain amino acid aminotransferase: GP475_08010.
(6) New starting compound: 2-Oxobutanoate <=> (S)-2-Aceto-2-hydroxybutanoate. Pyruvate + 2-Oxobutanoate <=> (S)-2-Aceto-2-hydroxybutanoate + CO2 (R08648, EC 2.2.1.6). Catalysed by acetolactate synthase I/II/III large subunit: GP475_05150, GP475_08550, GP475_11195; acetolactate synthase I/III small subunit: ilvN.
(7) (S)-2-Aceto-2-hydroxybutanoate <=> (R)-3-Hydroxy-3-methyl-2-oxopentanoate (R05069, EC 1.1.1.86). Catalysed by ketol-acid reductoisomerase: ilvC.
(8) (R)-3-Hydroxy-3-methyl-2-oxopentanoate => (R)-2,3-Dihydroxy-3-methylpentanoate. (R)-2,3-Dihydroxy-3-methylpentanoate + NADP+ <=> (R)-3-Hydroxy-3-methyl-2-oxopentanoate + NADPH + H+ (R05068, EC 1.1.1.86). Catalysed by ketol-acid reductoisomerase: ilvC.
(9) (R)-2,3-Dihydroxy-3-methylpentanoate <=> (S)-3-Methyl-2-oxopentanoic acid. (R)-2,3-Dihydroxy-3-methylpentanoate <=> (S)-3-Methyl-2-oxopentanoic acid + H2O (R05070, EC 4.2.1.9). Catalysed by dihydroxy-acid dehydratase: ilvD.
(10) (S)-3-Methyl-2-oxopentanoic acid <=> L-Isoleucine. L-Isoleucine + 2-Oxoglutarate <=> (S)-3-Methyl-2-oxopentanoic acid + L-Glutamate (R02199, EC 2.6.1.42). Catalysed by branched-chain amino acid aminotransferase: GP475_08010.

## Reaction sequence 5
(1) alpha-D-Glucose <=> alpha-D-Glucose 6-phosphate. ATP + alpha-D-Glucose <=> ADP + alpha-D-Glucose 6-phosphate (R01786, EC 2.7.1.2). Catalysed by glucokinase: GP475_00360, GP475_07940. Alternatively: Polyphosphate + alpha-D-Glucose <=> Polyphosphate + alpha-D-Glucose 6-phosphate (R02189, EC 2.7.1.63). Catalysed by polyphosphate glucokinase: GP475_06690.
(2) alpha-D-Glucose 6-phosphate <=> D-Fructose 6-phosphate (R13199, EC 5.3.1.9). Catalysed by glucose-6-phosphate isomerase: GP475_03740.
(3) D-Fructose 6-phosphate <=> D-Fructose 1,6-bisphosphate. ATP + D-Fructose 6-phosphate <=> ADP + D-Fructose 1,6-bisphosphate (R00756, EC 2.7.1.11). Catalysed by ATP-dependent phosphofructokinase / diphosphate-dependent phosphofructokinase: GP475_05075.
(4) D-Fructose 1,6-bisphosphate <=> Glycerone phosphate + D-Glyceraldehyde 3-phosphate (R01068, EC 4.1.2.13). Catalysed by fructose-bisphosphate aldolase, class I: GP475_11190; fructose-bisphosphate aldolase, class II: fbaA (GP475_11100).
(5) Glycerone phosphate <=> D-Glyceraldehyde 3-phosphate. D-Glyceraldehyde 3-phosphate <=> Glycerone phosphate (R01015, EC 5.3.1.1). Catalysed by triosephosphate isomerase (TIM): GP475_06205.
(6) D-Glyceraldehyde 3-phosphate <=> 3-Phospho-D-glyceroyl phosphate. D-Glyceraldehyde 3-phosphate + Orthophosphate + NAD+ <=> 3-Phospho-D-glyceroyl phosphate + NADH + H+ (R01061, EC 1.2.1.12). Catalysed by glyceraldehyde 3-phosphate dehydrogenase (phosphorylating): GP475_04075, gap (GP475_06215).
(7) 3-Phospho-D-glyceroyl phosphate <=> 3-Phospho-D-glycerate. ATP + 3-Phospho-D-glycerate <=> ADP + 3-Phospho-D-glyceroyl phosphate (R01512, EC 2.7.2.3). Catalysed by phosphoglycerate kinase: pgk (GP475_06210).
(8) 3-Phospho-D-glycerate <=> 2-Phospho-D-glycerate. 2-Phospho-D-glycerate <=> 3-Phospho-D-glycerate (R01518, EC 5.4.2.11). Catalysed by 2,3-bisphosphoglycerate-dependent phosphoglycerate mutase: GP475_01845.
(9) 2-Phospho-D-glycerate <=> Phosphoenolpyruvate. 2-Phospho-D-glycerate <=> Phosphoenolpyruvate + H2O (R00658, EC 4.2.1.11). Catalysed by enolase 1/2/3: GP475_04175.
(10) Phosphoenolpyruvate <=> Pyruvate. ATP + Pyruvate <=> ADP + Phosphoenolpyruvate (R00200, EC 2.7.1.40). Catalysed by pyruvate kinase: pyk (GP475_07545).

## Reaction sequence 6
(1) 5-Phospho-alpha-D-ribose 1-diphosphate <=> 1-(5-Phospho-D-ribosyl)-ATP. 1-(5-Phospho-D-ribosyl)-ATP + Diphosphate <=> ATP + 5-Phospho-alpha-D-ribose 1-diphosphate (R01071, EC 2.4.2.17). Catalysed by ATP phosphoribosyltransferase: GP475_05940.
(2) 1-(5-Phospho-D-ribosyl)-ATP <=> Phosphoribosyl-AMP. 1-(5-Phospho-D-ribosyl)-ATP + H2O <=> Phosphoribosyl-AMP + Diphosphate (R04035, EC 3.6.1.31). Catalysed by phosphoribosyl-ATP pyrophosphohydrolase: GP475_05945.
(3) Phosphoribosyl-AMP <=> 5-(5-Phospho-D-ribosylaminoformimino)-1-(5-phosphoribosyl)-imidazole-4-carboxamide. Phosphoribosyl-AMP + H2O <=> 5-(5-Phospho-D-ribosylaminoformimino)-1-(5-phosphoribosyl)-imidazole-4-carboxamide (R04037, EC 3.5.4.19). Catalysed by phosphoribosyl-AMP cyclohydrolase: hisI (GP475_07565).
(4) 5-(5-Phospho-D-ribosylaminoformimino)-1-(5-phosphoribosyl)-imidazole-4-carboxamide <=> N-(5'-Phospho-D-1'-ribulosylformimino)-5-amino-1-(5''-phospho-D-ribosyl)-4-imidazolecarboxamide (R04640, EC 5.3.1.16). Catalysed by phosphoribosyl isomerase A: priA (GP475_07580).
(5) N-(5'-Phospho-D-1'-ribulosylformimino)-5-amino-1-(5''-phospho-D-ribosyl)-4-imidazolecarboxamide <=> D-erythro-1-(Imidazol-4-yl)glycerol 3-phosphate. N-(5'-Phospho-D-1'-ribulosylformimino)-5-amino-1-(5''-phospho-D-ribosyl)-4-imidazolecarboxamide + L-Glutamine <=> D-erythro-1-(Imidazol-4-yl)glycerol 3-phosphate + 1-(5'-Phosphoribosyl)-5-amino-4-imidazolecarboxamide + L-Glutamate (R04558, EC 4.3.2.10). Catalysed by imidazole glycerol-phosphate synthase subunit HisF: hisF (GP475_07570); imidazole glycerol-phosphate synthase subunit HisH: hisH (GP475_07585).
(6) D-erythro-1-(Imidazol-4-yl)glycerol 3-phosphate <=> 3-(Imidazol-4-yl)-2-oxopropyl phosphate. D-erythro-1-(Imidazol-4-yl)glycerol 3-phosphate <=> 3-(Imidazol-4-yl)-2-oxopropyl phosphate + H2O (R03457, EC 4.2.1.19). Catalysed by imidazoleglycerol-phosphate dehydratase: hisB (GP475_07645).
(7) 3-(Imidazol-4-yl)-2-oxopropyl phosphate <=> L-Histidinol phosphate. L-Histidinol phosphate + 2-Oxoglutarate <=> 3-(Imidazol-4-yl)-2-oxopropyl phosphate + L-Glutamate (R03243, EC 2.6.1.9). Catalysed by histidinol-phosphate aminotransferase: hisC (GP475_00955), hisC (GP475_01010), GP475_07650.
(8) L-Histidinol phosphate <=> L-Histidinol. L-Histidinol phosphate + H2O <=> L-Histidinol + Orthophosphate (R03013, EC 3.1.3.15). Catalysed by histidinol-phosphatase: hisN (GP475_03510).
(9) L-Histidinol <=> L-Histidinal. L-Histidinol + NAD+ <=> L-Histidinal + NADH + H+ (R03012, EC 1.1.1.23). Catalysed by histidinol dehydrogenase: hisD (GP475_07655).
(10) L-Histidinal <=> L-Histidine. L-Histidinal + H2O + NAD+ <=> L-Histidine + NADH + H+ (R01163, EC 1.1.1.23). Catalysed by histidinol dehydrogenase: hisD.

## Reaction sequence 7
(1) L-Aspartate <=> 4-Phospho-L-aspartate. ATP + L-Aspartate <=> ADP + 4-Phospho-L-aspartate (R00480, EC 2.7.2.4). Catalysed by aspartate kinase: GP475_01370.
(2) 4-Phospho-L-aspartate <=> L-Aspartate 4-semialdehyde. L-Aspartate 4-semialdehyde + Orthophosphate + NADP+ <=> 4-Phospho-L-aspartate + NADPH + H+ (R02291, EC 1.2.1.11). Catalysed by aspartate-semialdehyde dehydrogenase: GP475_01375.
(3) L-Aspartate 4-semialdehyde <=> (2S,4S)-4-Hydroxy-2,3,4,5-tetrahydrodipicolinate. L-Aspartate 4-semialdehyde + Pyruvate <=> (2S,4S)-4-Hydroxy-2,3,4,5-tetrahydrodipicolinate + H2O (R10147, EC 4.3.3.7). Catalysed by 4-hydroxy-tetrahydrodipicolinate synthase: GP475_00355, dapA (GP475_07065).
(4) (2S,4S)-4-Hydroxy-2,3,4,5-tetrahydrodipicolinate <=> 2,3,4,5-Tetrahydrodipicolinate. 2,3,4,5-Tetrahydrodipicolinate + NAD+ + H2O <=> (2S,4S)-4-Hydroxy-2,3,4,5-tetrahydrodipicolinate + NADH + H+ (R04198, EC 1.17.1.8). Catalysed by 4-hydroxy-tetrahydrodipicolinate reductase: GP475_07075. Alternatively: 2,3,4,5-Tetrahydrodipicolinate + NADP+ + H2O <=> (2S,4S)-4-Hydroxy-2,3,4,5-tetrahydrodipicolinate + NADPH + H+ (R04199, EC 1.17.1.8). Catalysed by 4-hydroxy-tetrahydrodipicolinate reductase: GP475_07075.
(5) 2,3,4,5-Tetrahydrodipicolinate <=> N-Succinyl-2-L-amino-6-oxoheptanedioate. Succinyl-CoA + 2,3,4,5-Tetrahydrodipicolinate + H2O <=> CoA + N-Succinyl-2-L-amino-6-oxoheptanedioate (R04365, EC 2.3.1.117). Catalysed by 2,3,4,5-tetrahydropyridine-2,6-dicarboxylate N-succinyltransferase: dapD (GP475_04530), GP475_04540.
(6) N-Succinyl-2-L-amino-6-oxoheptanedioate <=> N-Succinyl-LL-2,6-diaminoheptanedioate. N-Succinyl-LL-2,6-diaminoheptanedioate + 2-Oxoglutarate <=> N-Succinyl-2-L-amino-6-oxoheptanedioate + L-Glutamate (R04475, EC 2.6.1.17). Catalysed by acetylornithine/N-succinyldiaminopimelate aminotransferase: GP475_05510; N-succinyldiaminopimelate aminotransferase: GP475_03605.
(7) N-Succinyl-LL-2,6-diaminoheptanedioate <=> LL-2,6-Diaminoheptanedioate. N-Succinyl-LL-2,6-diaminoheptanedioate + H2O <=> Succinate + LL-2,6-Diaminoheptanedioate (R02734, EC 3.5.1.18). Catalysed by succinyl-diaminopimelate desuccinylase: GP475_04545.
(8) LL-2,6-Diaminoheptanedioate <=> meso-2,6-Diaminoheptanedioate (R02735, EC 5.1.1.7). Catalysed by diaminopimelate epimerase: GP475_06940.
(9) meso-2,6-Diaminoheptanedioate <=> L-Lysine. meso-2,6-Diaminoheptanedioate <=> L-Lysine + CO2 (R00451, EC 4.1.1.20). Catalysed by diaminopimelate decarboxylase: lysA (GP475_04800).

## Reaction sequence 8
(1) Oxaloacetate <=> Phosphoenolpyruvate. GTP + Oxaloacetate <=> GDP + Phosphoenolpyruvate + CO2 (R00431, EC 4.1.1.32). Catalysed by phosphoenolpyruvate carboxykinase (GTP): GP475_11540. Alternatively: ITP + Oxaloacetate <=> IDP + Phosphoenolpyruvate + CO2 (R00726, EC 4.1.1.32). Catalysed by phosphoenolpyruvate carboxykinase (GTP): GP475_11540.
(2) Phosphoenolpyruvate <=> 2-Phospho-D-glycerate. Reaction R00658 (GP475_04175), as in step 9 of reaction sequence 5.
(3) 2-Phospho-D-glycerate <=> 3-Phospho-D-glycerate. Reaction R01518 (GP475_01845), as in step 8 of reaction sequence 5.
(4) 3-Phospho-D-glycerate <=> 3-Phospho-D-glyceroyl phosphate. Reaction R01512 (pgk), as in step 7 of reaction sequence 5.
(5) 3-Phospho-D-glyceroyl phosphate <=> D-Glyceraldehyde 3-phosphate. Reaction R01061 (GP475_04075, gap), as in step 6 of reaction sequence 5.
(6) D-Glyceraldehyde 3-phosphate <=> Glycerone phosphate. Reaction R01015 (GP475_06205), as in step 5 of reaction sequence 5.
(7) Glycerone phosphate + D-Glyceraldehyde 3-phosphate <=> D-Fructose 1,6-bisphosphate. Reaction R01068 (GP475_11190, fbaA), as in step 4 of reaction sequence 5.
(8) D-Fructose 1,6-bisphosphate <=> D-Fructose 6-phosphate. D-Fructose 1,6-bisphosphate + H2O <=> D-Fructose 6-phosphate + Orthophosphate (R00762, EC 3.1.3.11). Catalysed by fructose-1,6-bisphosphatase II: glpX (GP475_04335).

## Reaction sequence 9 (genes listed for only part of it)
(1) L-Aspartate <=> 4-Phospho-L-aspartate. Reaction R00480 (GP475_01370), as in step 1 of reaction sequence 7.
(2) 4-Phospho-L-aspartate <=> L-Aspartate 4-semialdehyde. Reaction R02291 (GP475_01375), as in step 2 of reaction sequence 7.
(3) L-Aspartate 4-semialdehyde <=> L-Homoserine. L-Homoserine + NAD+ <=> L-Aspartate 4-semialdehyde + NADH + H+ (R01773, EC 1.1.1.3). Catalysed by homoserine dehydrogenase: GP475_04805. Alternatively: L-Homoserine + NADP+ <=> L-Aspartate 4-semialdehyde + NADPH + H+ (R01775, EC 1.1.1.3). Catalysed by homoserine dehydrogenase: GP475_04805.
(4) L-Homoserine <=> O-Succinyl-L-homoserine. Succinyl-CoA + L-Homoserine <=> CoA + O-Succinyl-L-homoserine (R01777, EC 2.3.1.46). Catalysed by homoserine O-acetyltransferase/O-succinyltransferase: GP475_02880.
(5) O-Succinyl-L-homoserine <=> L-Cystathionine. O-Succinyl-L-homoserine + L-Cysteine <=> L-Cystathionine + Succinate (R03260, EC 2.5.1.48). Catalysed by cystathionine gamma-synthase: GP475_09525.
(6) From the product of step 3: L-Homoserine <=> O-Phospho-L-homoserine. ATP + L-Homoserine <=> ADP + O-Phospho-L-homoserine (R01771, EC 2.7.1.39). Catalysed by homoserine kinase: GP475_04810.
(7) O-Phospho-L-homoserine <=> L-Cystathionine. Reaction R13363. No gene is listed for this step.
(8) L-Cystathionine <=> L-Homocysteine. L-Cystathionine + H2O <=> L-Homocysteine + Ammonia + Pyruvate (R01286, EC 4.4.1.13). Catalysed by cysteine-S-conjugate beta-lyase: GP475_08405.
(9) L-Homocysteine <=> L-Methionine. 5-Methyltetrahydropteroyltri-L-glutamate + L-Homocysteine <=> Tetrahydropteroyltri-L-glutamate + L-Methionine (R04405, EC 2.1.1.14). Catalysed by 5-methyltetrahydropteroyltriglutamate--homocysteine methyltransferase: metE (GP475_06090), GP475_07730.

## Reaction sequence 10
(1) D-Glyceraldehyde 3-phosphate + Pyruvate <=> 1-Deoxy-D-xylulose 5-phosphate. Pyruvate + D-Glyceraldehyde 3-phosphate <=> 1-Deoxy-D-xylulose 5-phosphate + CO2 (R05636, EC 2.2.1.7). Catalysed by 1-deoxy-D-xylulose-5-phosphate synthase: dxs (GP475_06655).
(2) 1-Deoxy-D-xylulose 5-phosphate <=> 2-C-Methyl-D-erythritol 4-phosphate. 2-C-Methyl-D-erythritol 4-phosphate + NADP+ <=> 1-Deoxy-D-xylulose 5-phosphate + NADPH + H+ (R05688, EC 1.1.1.267). Catalysed by 1-deoxy-D-xylulose-5-phosphate reductoisomerase: GP475_07260.
(3) 2-C-Methyl-D-erythritol 4-phosphate <=> 4-(Cytidine 5'-diphospho)-2-C-methyl-D-erythritol. 2-C-Methyl-D-erythritol 4-phosphate + CTP <=> 4-(Cytidine 5'-diphospho)-2-C-methyl-D-erythritol + Diphosphate (R05633, EC 2.7.7.60). Catalysed by 2-C-methyl-D-erythritol 4-phosphate cytidylyltransferase: GP475_10500.
(4) 4-(Cytidine 5'-diphospho)-2-C-methyl-D-erythritol <=> 2-Phospho-4-(cytidine 5'-diphospho)-2-C-methyl-D-erythritol. 4-(Cytidine 5'-diphospho)-2-C-methyl-D-erythritol + ATP <=> 2-Phospho-4-(cytidine 5'-diphospho)-2-C-methyl-D-erythritol + ADP (R05634, EC 2.7.1.148). Catalysed by 4-diphosphocytidyl-2-C-methyl-D-erythritol kinase: GP475_04015.
(5) 2-Phospho-4-(cytidine 5'-diphospho)-2-C-methyl-D-erythritol <=> 2-C-Methyl-D-erythritol 2,4-cyclodiphosphate. 2-Phospho-4-(cytidine 5'-diphospho)-2-C-methyl-D-erythritol <=> 2-C-Methyl-D-erythritol 2,4-cyclodiphosphate + CMP (R05637, EC 4.6.1.12). Catalysed by 2-C-methyl-D-erythritol 2,4-cyclodiphosphate synthase: GP475_10495.
(6) 2-C-Methyl-D-erythritol 2,4-cyclodiphosphate <=> 1-Hydroxy-2-methyl-2-butenyl 4-diphosphate. 2-C-Methyl-D-erythritol 2,4-cyclodiphosphate + 2 Reduced ferredoxin <=> 1-Hydroxy-2-methyl-2-butenyl 4-diphosphate + H2O + 2 Oxidized ferredoxin (R08689, EC 1.17.7.1). Catalysed by (E)-4-hydroxy-3-methylbut-2-enyl-diphosphate synthase: ispG (GP475_07250). Alternatively: 1-Hydroxy-2-methyl-2-butenyl 4-diphosphate + H2O + Oxidized flavodoxin <=> 2-C-Methyl-D-erythritol 2,4-cyclodiphosphate + Reduced flavodoxin (R10859, EC 1.17.7.3). Catalysed by (E)-4-hydroxy-3-methylbut-2-enyl-diphosphate synthase: ispG.

Name of this pathway: Metabolic pathways - Corynebacterium poyangense
KEGG pathway cpoy01100
Class: Pathway map
